Organism: Rattus norvegicus
Category: Metabolic
Propagated by homology from PW025595

Description:
A triglyceride (TG, triacylglycerol, TAG, or triacylglyceride) is an ester derived from glycerol and three fatty acids. Triglycerides are the main constituents of body fat in humans and other animals, as well as vegetable fat. They are also present in the blood to enable the bidirectional transference of adipose fat and blood glucose from the liver, and are a major component of human skin oils (Wikipedia). De novo biosynthesis of triglycerides is also known as the phosphatidic acid pathway, and it is mainly associated with the liver and adipose tissue. All membrane-localized enzymes are coloured dark green in the image. First, dihydroxyacetone phosphate (or glycerone phosphate) from glycolysis is used by the cytosolic enzyme glycerol-3-phosphate dehydrogenase [NAD(+)] to synthesize sn-glycerol 3-phosphate. Second, the mitochondrial outer membrane enzyme glycerol-3-phosphate acyltransferase esterifies an acyl-group to the sn-1 position of sn-glycerol 3-phosphate to form 1-acyl-sn-glycerol 3-phosphate (lysophosphatidic acid or LPA). The next three steps are localized to the endoplasmic reticulum membrane. The enzyme 1-acyl-sn-glycerol-3-phosphate acyltransferase converts LPA into phosphatidic acid (1,2-diacyl-sn-glycerol 3-phosphate) by esterifying an acyl-group to the sn-2 position of the glycerol backbone. Next, magnesium-dependent phosphatidate phosphatase catalyzes the conversion of phosphatidic acid into diacylglycerol. Last, the enzyme diacylglycerol O-acyltransferase synthesizes triacylglycerol from diacylglycerol and a fatty acyl-CoA.

Steps:
1. NADH + Dihydroxyacetone phosphate + Hydrogen Ion => NAD + Glycerol 3-phosphate; enzyme: Glycerol-3-phosphate dehydrogenase [NAD(+)], cytoplasmic (Gpd1l)
2. gamma-Linolenoyl-CoA + Glycerol 3-phosphate => Coenzyme A + LPA(18:3(6Z,9Z,12Z)/0:0); enzyme: Glycerol-3-phosphate acyltransferase 2, mitochondrial (Gpat2)
3. Transport: LPA(18:3(6Z,9Z,12Z)/0:0) [Mitochondrial Outer Membrane] => LPA(18:3(6Z,9Z,12Z)/0:0) [Endoplasmic Reticulum Membrane]
4. Docosahexaenoyl-CoA + LPA(18:3(6Z,9Z,12Z)/0:0) => Coenzyme A + PA(18:3(6Z,9Z,12Z)/22:6(4Z,7Z,10Z,13Z,16Z,19Z)); enzyme: 1-acylglycerol-3-phosphate O-acyltransferase 1
5. Water + PA(18:3(6Z,9Z,12Z)/22:6(4Z,7Z,10Z,13Z,16Z,19Z)) => DG(18:3(6Z,9Z,12Z)/22:6(4Z,7Z,10Z,13Z,16Z,19Z)/0:0) + Phosphate; enzyme: Lipin 2
6. DG(18:3(6Z,9Z,12Z)/22:6(4Z,7Z,10Z,13Z,16Z,19Z)/0:0) + Docosahexaenoyl-CoA => Coenzyme A + TG(18:3(6Z,9Z,12Z)/22:6(4Z,7Z,10Z,13Z,16Z,19Z)/22:6(4Z,7Z,10Z,13Z,16Z,19Z)); enzyme: Diacylglycerol O-acyltransferase (Dgat1)

Linked pathways:
Glycolysis via Dihydroxyacetone phosphate

Proteins:
Glycerol-3-phosphate dehydrogenase [NAD(+)] (Gpd1l, D3ZAP9); Glycerol-3-phosphate acyltransferase 2, mitochondrial (Gpat2, D3ZI76); 1-acylglycerol-3-phosphate O-acyltransferase 1; Lipin 2; Diacylglycerol O-acyltransferase 1 (Dgat1, Q9ERM3)

Metabolites:
Coenzyme A; DG(18:3(6Z,9Z,12Z)/22:6(4Z,7Z,10Z,13Z,16Z,19Z)/0:0); Dihydroxyacetone phosphate; Docosahexaenoyl-CoA; Glycerol 3-phosphate; Hydrogen Ion; LPA(18:3(6Z,9Z,12Z)/0:0); NAD; NADH; PA(18:3(6Z,9Z,12Z)/22:6(4Z,7Z,10Z,13Z,16Z,19Z)); Phosphate; TG(18:3(6Z,9Z,12Z)/22:6(4Z,7Z,10Z,13Z,16Z,19Z)/22:6(4Z,7Z,10Z,13Z,16Z,19Z)); Water; gamma-Linolenoyl-CoA

Pathway: De Novo Triacylglycerol Biosynthesis TG(18:3(6Z,9Z,12Z)/22:6(4Z,7Z,10Z,13Z,16Z,19Z)/22:6(4Z,7Z,10Z,13Z,16Z,19Z)) (SMP0091089, PW092109)